One subsystem of P. pastoris model iMT1026 v3 (ymorningrock/ferulic-acid-tolerance), a genome-scale metabolic model of Komagataella phaffii GS115: 147 reactions and 30 genes.

1. fatty-acid--CoA ligase (n-C26:0), EC 6.2.1.3
   ATP + CoA + hexacosanoate → Diphosphate + AMP + Hexacosanoyl-CoA  (cytosol)
   Genes: PAS_chr2-1_0785 or PAS_chr4_0352 or PAS_chr1-4_0080

2. fatty-acid--CoA ligase (octadecanoate)
   CoA + ATP + octadecanoate → Diphosphate + AMP + Stearoyl-CoA  (peroxisome)
   Genes: PAS_chr4_0352 or PAS_chr2-1_0545

3. fatty-acid--CoA ligase
   ATP + CoA + tetracosanoate → Diphosphate + AMP + Tetracosanoyl-CoA  (cytosol)
   Genes: PAS_chr2-1_0785 or PAS_chr4_0352 or PAS_chr1-4_0080

4. tetracosanoyl-CoA:malonyl-CoA C-acyltransferase, EC 2.3.1.199
   Malonyl-CoA + Tetracosanoyl-CoA → CO2 + CoA + 3-Oxohexacosyl-CoA  (cytosol)
   Genes: PAS_chr3_0236

5. 3-hexacosanoyl-CoA reductase, EC 1.1.1.330
   H+ + NADPH + 3-Oxohexacosyl-CoA → NADP + (S)-3-Hydroxyhexacosyl-CoA  (cytosol)
   Genes: PAS_chr4_0368

6. 3-Hydroxyhexacosanoyl-CoA dehydrogenase, EC 4.2.1.119
   (S)-3-Hydroxyhexacosyl-CoA → H2O + trans-hexacosa-2-enoyl-CoA  (cytosol)
   Genes: PAS_chr3_0222

7. (2E)-hexacosanoyl-CoA reductase, EC 1.3.1.93
   H+ + NADPH + trans-hexacosa-2-enoyl-CoA → NADP + Hexacosanoyl-CoA  (cytosol)
   Genes: PAS_chr4_0780

8. fatty-acid--CoA ligase (n-C24:0), peroxisomal, EC 6.2.1.3
   CoA + ATP + tetracosanoate → Diphosphate + AMP + Tetracosanoyl-CoA  (peroxisome)
   Genes: PAS_chr1-4_0080

9. fatty-acid--CoA ligase (decanoate), peroxisomal, EC 6.2.1.3
   CoA + ATP + Decanoate → Diphosphate + AMP + Decanoyl-CoA  (peroxisome)
   Genes: PAS_chr4_0352

10. fatty-acid--CoA ligase (dodecanoate), peroxisomal, EC 6.2.1.3
   CoA + ATP + Dodecanoate → Diphosphate + AMP + Dodecanoyl-CoA  (peroxisome)
   Genes: PAS_chr4_0352

11. fatty-acid--CoA ligase (tetradecanoate), peroxisomal, EC 6.2.1.3
   CoA + ATP + tetradecanoate → Diphosphate + AMP + Tetradecanoyl-CoA  (peroxisome)
   Genes: PAS_chr4_0352

12. fatty-acid--CoA ligase (tetradecenoate), EC 6.2.1.3
   ATP + CoA + tetradecenoate → Diphosphate + AMP + Tetradecenoyl-CoA  (cytosol)
   Genes: PAS_chr2-1_0785

13. fatty-acid--CoA ligase (hexadecanoate), peroxisomal, EC 6.2.1.3
   CoA + ATP + Hexadecanoate → Diphosphate + AMP + Palmitoyl-CoA  (peroxisome)
   Genes: PAS_chr4_0352

14. fatty-acid--CoA ligase (hexadecenoate), EC 6.2.1.3
   ATP + CoA + Hexadecenoate → Diphosphate + AMP + Hexadecenoyl-CoA  (cytosol)
   Genes: PAS_chr2-1_0785

15. fatty-acid--CoA ligase (octanoate), peroxisomal, EC 6.2.1.2
   CoA + ATP + octanoate → Diphosphate + AMP + Octanoyl-CoA  (peroxisome)
   Genes: PAS_chr4_0352

16. 3-hydroxyacyl-[acyl-carrier-protein] dehydratase (n-C10:0), EC 4.2.1.58
   (3R)-3-Hydroxydecanoyl-[acyl-carrier protein] → H2O + trans-Dec-2-enoyl-[acp]  (mitochondria)
   Genes: PAS_chr3_0631

17. enoyl-[acyl-carrier-protein] reductase (NADPH) (n-C10:0), EC 1.3.1.9
   NADP + Decanoyl-ACP ⇌ H+ + NADPH + trans-Dec-2-enoyl-[acp]  (mitochondria)
   Genes: PAS_chr4_0780 or PAS_chr4_0311

18. 3-hydroxyacyl-[acyl-carrier-protein] dehydratase (n-C12:0), EC 4.2.1.58
   (R)-3-Hydroxydodecanoyl-[acp] → H2O + trans-Dodec-2-enoyl-[acp]  (mitochondria)
   Genes: PAS_chr3_0631

19. enoyl-[acyl-carrier-protein] reductase (NADPH) (n-C12:0), EC 1.3.1.9
   NADP + Dodecanoyl-ACP ⇌ H+ + NADPH + trans-Dodec-2-enoyl-[acp]  (mitochondria)
   Genes: PAS_chr4_0780 or PAS_chr4_0311

20. 3-hydroxyacyl-[acyl-carrier-protein] dehydratase (n-C14:0), EC 4.2.1.58
   (3R)-3-Hydroxytetradecanoyl-[acyl-carrier protein] → H2O + trans-Tetradec-2-enoyl-[acp]  (mitochondria)
   Genes: PAS_chr3_0631

21. enoyl-[acyl-carrier-protein] reductase (NADPH) (n-C14:0), EC 1.3.1.9
   NADP + Myristoyl-ACP ⇌ H+ + NADPH + trans-Tetradec-2-enoyl-[acp]  (mitochondria)
   Genes: PAS_chr4_0780 or PAS_chr4_0311

22. 3-hydroxyacyl-[acyl-carrier-protein] dehydratase (n-C16:0), EC 4.2.1.58
   (3R)-3-Hydroxypalmitoyl-[acyl-carrier protein] → H2O + trans-Hexadec-2-enoyl-[acp]  (mitochondria)
   Genes: PAS_chr3_0631

23. enoyl-[acyl-carrier-protein] reductase (NADPH) (n-C16:0), EC 1.3.1.9
   NADP + Palmitoyl-ACP ⇌ H+ + NADPH + trans-Hexadec-2-enoyl-[acp]  (mitochondria)
   Genes: PAS_chr4_0780 or PAS_chr4_0311

24. 3-hydroxyacyl-[acyl-carrier-protein] dehydratase (n-C4:0), EC 4.2.1.58
   (3R)-3-Hydroxybutanoyl-[acyl-carrier protein] → H2O + But-2-enoyl-[acyl-carrier protein]  (mitochondria)
   Genes: PAS_chr3_0631

25. enoyl-[acyl-carrier-protein] reductase (NADPH) (n-C4:0), EC 1.3.1.9
   NADP + Butyryl-[acp] ⇌ H+ + NADPH + But-2-enoyl-[acyl-carrier protein]  (mitochondria)
   Genes: PAS_chr4_0780 or PAS_chr4_0311

26. 3-hydroxyacyl-[acyl-carrier-protein] dehydratase (n-C6:0), EC 4.2.1.58
   (R)-3-Hydroxyhexanoyl-[acp] → H2O + trans-Hex-2-enoyl-[acp]  (mitochondria)
   Genes: PAS_chr3_0631

27. enoyl-[acyl-carrier-protein] reductase (NADPH) (n-C6:0), EC 1.3.1.9
   NADP + Hexanoyl-[acp] ⇌ H+ + NADPH + trans-Hex-2-enoyl-[acp]  (mitochondria)
   Genes: PAS_chr4_0780 or PAS_chr4_0311

28. 3-hydroxyacyl-[acyl-carrier-protein] dehydratase (n-C8:0), EC 4.2.1.58
   (3R)-3-Hydroxyoctanoyl-[acyl-carrier protein] → H2O + trans-Oct-2-enoyl-[acp]  (mitochondria)
   Genes: PAS_chr3_0631

29. enoyl-[acyl-carrier-protein] reductase (NADPH) (n-C8:0), EC 1.3.1.9
   NADP + Octanoyl-ACP ⇌ H+ + NADPH + trans-Oct-2-enoyl-[acp]  (mitochondria)
   Genes: PAS_chr4_0780 or PAS_chr4_0311

30. 3-oxoacyl-[acyl-carrier-protein] reductase (n-C10:0), EC 1.1.1.100
   NADP + (3R)-3-Hydroxydecanoyl-[acyl-carrier protein] ⇌ H+ + NADPH + 3-Oxodecanoyl-[acp]  (mitochondria)
   Genes: PAS_chr2-1_0520 or PAS_chr2-1_0856

31. 3-oxoacyl-[acyl-carrier-protein] reductase (n-C12:0), EC 1.1.1.100
   NADP + (R)-3-Hydroxydodecanoyl-[acp] ⇌ H+ + NADPH + 3-Oxododecanoyl-[acp]  (mitochondria)
   Genes: PAS_chr2-1_0520 or PAS_chr2-1_0856

32. 3-oxoacyl-[acyl-carrier-protein] reductase (n-C14:0), EC 1.1.1.100
   NADP + (3R)-3-Hydroxytetradecanoyl-[acyl-carrier protein] ⇌ H+ + NADPH + 3-Oxotetradecanoyl-[acp]  (mitochondria)
   Genes: PAS_chr2-1_0520 or PAS_chr2-1_0856

33. 3-oxoacyl-[acyl-carrier-protein] reductase (n-C16:0), EC 1.1.1.100
   NADP + (3R)-3-Hydroxypalmitoyl-[acyl-carrier protein] ⇌ H+ + NADPH + 3-Oxohexadecanoyl-[acp]  (mitochondria)
   Genes: PAS_chr2-1_0520 or PAS_chr2-1_0856

34. 3-oxoacyl-[acyl-carrier-protein] reductase (n-C4:0), EC 1.1.1.100
   NADP + (3R)-3-Hydroxybutanoyl-[acyl-carrier protein] ⇌ H+ + NADPH + Acetoacetyl-[acp]  (mitochondria)
   Genes: PAS_chr2-1_0520 or PAS_chr2-1_0856

35. 3-oxoacyl-[acyl-carrier-protein] reductase (n-C6:0), EC 1.1.1.100
   NADP + (R)-3-Hydroxyhexanoyl-[acp] ⇌ H+ + NADPH + 3-Oxohexanoyl-[acp]  (mitochondria)
   Genes: PAS_chr2-1_0520 or PAS_chr2-1_0856

36. 3-oxoacyl-[acyl-carrier-protein] reductase (n-C8:0), EC 1.1.1.100
   NADP + (3R)-3-Hydroxyoctanoyl-[acyl-carrier protein] ⇌ H+ + NADPH + 3-Oxooctanoyl-[acp]  (mitochondria)
   Genes: PAS_chr2-1_0520 or PAS_chr2-1_0856

37. fatty-acid--CoA ligase (octadecatrienoate), EC 6.2.1.3
   ATP + CoA + (9Z,12Z,15Z)-Octadecatrienoic acid → Diphosphate + AMP + (9Z,12Z,15Z)-Octadecatrienoyl-CoA  (cytosol)
   Genes: PAS_chr2-1_0785 or PAS_chr4_0352 or PAS_chr1-4_0080

38. Octadecatrienoyl-CoA desaturase (n-C18:2CoA -> n-C18:3CoA), EC 1.14.19.-
   H+ + Oxygen + NADPH + (9Z,12Z,15Z)-Octadecatrienoyl-CoA → 2 H2O + NADP + stearidonyl-CoA  (cytosol)
   Genes: PAS_chr4_0052 or PAS_chr4_0743

39. acetyl-CoA C-acetyltransferase, EC 2.3.1.9
   2 Acetyl-CoA → CoA + Acetoacetyl-CoA  (cytosol)
   Genes: PAS_chr1-4_0304

40. acetyl-CoA carboxylase, reversible reaction, EC 6.4.1.2
   ATP + Acetyl-CoA + Bicarbonate ⇌ H+ + Phosphate + ADP + Malonyl-CoA  (cytosol)
   Genes: PAS_chr1-4_0249

41. Malonyl-CoA-ACP transacylase, EC 2.3.1.39
   Malonyl-CoA + acyl carrier protein ⇌ CoA + Malonyl-[acyl-carrier protein]  (cytosol)
   Genes: PAS_chr1-1_0008 and PAS_chr1-4_0295

42. Acetyl-[acyl-carrier-protein]:malonyl-[acyl-carrier-protein], EC 2.3.1.41
   Acetyl-ACP + Malonyl-[acyl-carrier protein] → CO2 + acyl carrier protein + Acetoacetyl-[acp]  (cytosol)
   Genes: PAS_chr1-4_0295 and PAS_chr1-1_0008

43. Acetyl-CoA ACP transacylase, EC 2.3.1.38
   Acetyl-CoA + acyl carrier protein ⇌ CoA + Acetyl-ACP  (cytosol)
   Genes: PAS_chr1-1_0008 and PAS_chr1-4_0295

44. fatty-acyl-ACP hydrolase, EC 2.3.1.85
   H2O + Dodecanoyl-ACP ⇌ H+ + acyl carrier protein + Dodecanoate  (cytosol)
   Genes: PAS_chr1-1_0008 and PAS_chr1-4_0295

45. fatty-acyl-ACP hydrolase, EC 3.1.2.14
   H2O + Myristoyl-ACP ⇌ H+ + acyl carrier protein + tetradecanoate  (cytosol)
   Genes: PAS_chr1-1_0008 and PAS_chr1-4_0295

46. fatty-acyl-ACP hydrolase, EC 2.3.1.85
   H2O + Palmitoyl-ACP ⇌ H+ + Hexadecanoate + acyl carrier protein  (cytosol)
   Genes: PAS_chr1-1_0008 and PAS_chr1-4_0295

47. fatty-acyl-ACP hydrolase, EC 3.1.2.14
   H2O + Octadecanoyl-ACP ⇌ H+ + octadecanoate + acyl carrier protein  (cytosol)
   Genes: PAS_chr1-1_0008 and PAS_chr1-4_0295

48. fatty-acid--CoA ligase (octadecanoate), EC 6.2.1.3
   ATP + CoA + octadecanoate → Diphosphate + AMP + Stearoyl-CoA  (cytosol)
   Genes: PAS_chr2-1_0785 or PAS_chr4_0352 or PAS_chr1-4_0080

49. stearoyl-CoA desaturase (n-C18:0CoA -> n-C18:1CoA), EC 1.14.19.1
   H+ + Oxygen + NADPH + Stearoyl-CoA → 2 H2O + NADP + Octadecenoyl-CoA  (cytosol)
   Genes: PAS_chr2-1_0072

50. fatty-acid-CoA thioesterase (octadecanoate), EC 3.1.2.20
   H2O + Stearoyl-CoA → H+ + CoA + octadecanoate  (cytosol)
   Genes: PAS_chr2-2_0107

51. steroyl-CoA,hydrogen-donor:oxygen oxidoreductase, EC 1.14.19.1
   2 H+ + Oxygen + 2 Ferrocytochrome b5 + Stearoyl-CoA → 2 H2O + 2 Ferricytochrome b5 + Octadecenoyl-CoA  (cytosol)
   Genes: PAS_chr4_0259 or PAS_chr2-1_0072

52. Stearoyl-CoA:malonyl-CoA C-acyltransferase, EC 2.3.1.199
   Malonyl-CoA + Stearoyl-CoA → CO2 + CoA + 3-oxoicosanoyl-CoA  (cytosol)
   Genes: PAS_chr3_0602

53. 3-Eicosanoyl-CoA reductase, EC 1.1.1.330
   H+ + NADPH + 3-oxoicosanoyl-CoA → NADP + 3-Hydroxyeicosanoyl-CoA  (cytosol)
   Genes: PAS_chr4_0368

54. 3-Hydroxyeicosanoyl-CoA dehydrogenase, EC 4.2.1.119
   3-Hydroxyeicosanoyl-CoA → H2O + trans-Eicosa-2-enoyl-CoA  (cytosol)
   Genes: PAS_chr3_0222

55. (2E)-Eicosanoyl-CoA reductase, EC 1.3.1.93
   H+ + NADPH + trans-Eicosa-2-enoyl-CoA → NADP + Eicosanoyl-CoA  (cytosol)
   Genes: PAS_chr4_0780

56. Eicosanoyl-CoA:malonyl-CoA C-acyltransferase, EC 2.3.1.199
   Malonyl-CoA + Eicosanoyl-CoA → CO2 + CoA + 3-oxodocosanoyl-CoA  (cytosol)
   Genes: PAS_chr3_0602 or PAS_chr3_0236 or PAS_chr3_1250

57. 3-Docosanoyl-CoA reductase, EC 1.1.1.330
   H+ + NADPH + 3-oxodocosanoyl-CoA → NADP + 3-Hydroxydocosanoyl-CoA  (cytosol)
   Genes: PAS_chr4_0368

58. 3-Hydroxydocosanoyl-CoA dehydrogenase, EC 4.2.1.119
   3-Hydroxydocosanoyl-CoA → H2O + trans-Docosa-2-enoyl-CoA  (cytosol)
   Genes: PAS_chr3_0222

59. (2E)-Docosanoyl-CoA reductase, EC 1.3.1.93
   H+ + NADPH + trans-Docosa-2-enoyl-CoA → NADP + Docosanoyl-CoA  (cytosol)
   Genes: PAS_chr4_0780

60. Docosanoyl-CoA:malonyl-CoA C-acyltransferase, EC 2.3.1.199
   Malonyl-CoA + Docosanoyl-CoA → CO2 + CoA + 3-oxotetracosanoyl-CoA  (cytosol)
   Genes: PAS_chr3_0602 or PAS_chr3_0236 or PAS_chr3_1250

61. 3-tetracosanoyl-CoA reductase, EC 1.1.1.330
   H+ + NADPH + 3-oxotetracosanoyl-CoA → NADP + 3-Hydroxytetracosanoyl-CoA  (cytosol)
   Genes: PAS_chr4_0368

62. 3-Hydroxytetracosanoyl-CoA dehydrogenase, EC 4.2.1.119
   3-Hydroxytetracosanoyl-CoA → H2O + trans-Tetracosa-2-enoyl-CoA  (cytosol)
   Genes: PAS_chr3_0222

63. (2E)-tetracosanoyl-CoA reductase, EC 1.3.1.93
   H+ + NADPH + trans-Tetracosa-2-enoyl-CoA → NADP + Tetracosanoyl-CoA  (cytosol)
   Genes: PAS_chr4_0780

64. fatty-acid--CoA ligase (hexadecanoate), EC 6.2.1.3
   ATP + CoA + Hexadecanoate → Diphosphate + AMP + Palmitoyl-CoA  (cytosol)
   Genes: PAS_chr2-1_0785 or PAS_chr4_0352 or PAS_chr1-4_0080

65. Palmitoyl-CoA desaturase (n-C16:0CoA -> n-C16:1CoA), EC 1.14.19.1
   H+ + Oxygen + NADPH + Palmitoyl-CoA → 2 H2O + NADP + Hexadecenoyl-CoA  (cytosol)
   Genes: PAS_chr2-1_0072

66. fatty-acid-CoA thioesterase (hexadecanoate), EC 3.1.2.2
   H2O + Palmitoyl-CoA → H+ + CoA + Hexadecanoate  (cytosol)
   Genes: PAS_chr2-2_0107

67. palmitoyl-CoA:malonyl-CoA C-acyltransferase, EC 2.3.1.199
   Malonyl-CoA + Palmitoyl-CoA → CO2 + CoA + 3-Oxooctadecanoyl-CoA  (cytosol)
   Genes: PAS_chr3_0602

68. 3-octadecanoyl-CoA reductase, EC 1.1.1.330
   H+ + NADPH + 3-Oxooctadecanoyl-CoA → NADP + 3-Hydroxyoctadecanoyl-CoA  (cytosol)
   Genes: PAS_chr4_0368

69. 3-Hydroxyoctadecanoyl-CoA dehydrogenase, EC 4.2.1.119
   3-Hydroxyoctadecanoyl-CoA → H2O + trans-Octadec-2-enoyl-CoA  (cytosol)
   Genes: PAS_chr3_0222

70. (2E)-octadecanoyl-CoA reductase, EC 1.3.1.93
   H+ + NADPH + trans-Octadec-2-enoyl-CoA → NADP + Stearoyl-CoA  (cytosol)
   Genes: PAS_chr4_0780

71. fatty-acid--CoA ligase (tetradecanoate), EC 6.2.1.3
   ATP + CoA + tetradecanoate → Diphosphate + AMP + Tetradecanoyl-CoA  (cytosol)
   Genes: PAS_chr2-1_0785

72. fatty-acid-CoA thioesterase (tetradecanoate), EC 3.1.2.20
   H2O + Tetradecanoyl-CoA → H+ + CoA + tetradecanoate  (cytosol)
   Genes: PAS_chr2-2_0107

73. Myristicoyl-CoA desaturase (n-C14:0CoA -> n-C14:1CoA), EC 1.3.1.38
   H+ + Oxygen + NADPH + Tetradecanoyl-CoA → 2 H2O + NADP + Tetradecenoyl-CoA  (cytosol)

74. tetradecanoyl-CoA:malonyl-CoA C-acyltransferase, EC 2.3.1.199
   Malonyl-CoA + Tetradecanoyl-CoA → CO2 + CoA + 3-Oxohexadecanoyl-CoA  (cytosol)
   Genes: PAS_chr3_0602

75. 3-hexadecanoyl-CoA reductase, EC 1.1.1.330
   H+ + NADPH + 3-Oxohexadecanoyl-CoA → NADP + (S)-3-Hydroxyhexadecanoyl-CoA  (cytosol)
   Genes: PAS_chr4_0368

76. 3-Hydroxyhexadecanoyl-CoA dehydrogenase, EC 4.2.1.119
   (S)-3-Hydroxyhexadecanoyl-CoA → H2O + trans-Hexadec-2-enoyl-CoA  (cytosol)
   Genes: PAS_chr3_0222

77. (2E)-hexadecanoyl-CoA reductase, EC 1.3.1.93
   H+ + NADPH + trans-Hexadec-2-enoyl-CoA → NADP + Palmitoyl-CoA  (cytosol)
   Genes: PAS_chr4_0780

78. (3R)-3-Hydroxybutanoyl-[acyl-carrier protein]:NADP+ oxidoreductase, EC 1.1.1.100
   H+ + NADPH + Acetoacetyl-[acp] → NADP + (3R)-3-Hydroxybutanoyl-[acyl-carrier protein]  (cytosol)
   Genes: PAS_chr1-4_0295 and PAS_chr1-1_0008

79. (3R)-3-Hydroxybutanoyl-[acyl-carrier-protein] hydro-lyase, EC 4.2.1.58
   (3R)-3-Hydroxybutanoyl-[acyl-carrier protein] → H2O + But-2-enoyl-[acyl-carrier protein]  (cytosol)
   Genes: PAS_chr1-4_0295 and PAS_chr1-1_0008

80. Butyryl-[acyl-carrier protein] reductase, EC 1.3.1.9
   H+ + NADPH + But-2-enoyl-[acyl-carrier protein] → NADP + Butyryl-[acp]  (cytosol)
   Genes: PAS_chr1-4_0295 and PAS_chr1-1_0008

81. butyryl-[acyl-carrier protein]:malonyl-[acyl-carrier-protein], EC 2.3.1.41
   Malonyl-[acyl-carrier protein] + Butyryl-[acp] → CO2 + acyl carrier protein + 3-Oxohexanoyl-[acp]  (cytosol)
   Genes: PAS_chr1-4_0295 and PAS_chr1-1_0008

82. (3R)-3-Hydroxyhexanoyl-[acyl-carrier-protein]:NADP+ oxidoreductase, EC 1.1.1.100
   H+ + NADPH + 3-Oxohexanoyl-[acp] → NADP + (R)-3-Hydroxyhexanoyl-[acp]  (cytosol)
   Genes: PAS_chr1-4_0295 and PAS_chr1-1_0008

83. (3R)-3-Hydroxyhexanoyl-[acyl-carrier-protein] hydro-lyase, EC 4.2.1.58
   (R)-3-Hydroxyhexanoyl-[acp] → H2O + trans-Hex-2-enoyl-[acp]  (cytosol)
   Genes: PAS_chr1-4_0295 and PAS_chr1-1_0008

84. Hexanoyl-[acyl-carrier protein] reductase, EC 1.3.1.9
   H+ + NADPH + trans-Hex-2-enoyl-[acp] → NADP + Hexanoyl-[acp]  (cytosol)
   Genes: PAS_chr1-4_0295 and PAS_chr1-1_0008

85. hexanoyl-[acyl-carrier protein]:malonyl-[acyl-carrier-protein], EC 2.3.1.41
   Malonyl-[acyl-carrier protein] + Hexanoyl-[acp] → CO2 + acyl carrier protein + 3-Oxooctanoyl-[acp]  (cytosol)
   Genes: PAS_chr1-4_0295 and PAS_chr1-1_0008

86. (3R)-3-Hydroxyoctanoyl-[acyl-carrier-protein]:NADP+ oxidoreductase, EC 1.1.1.100
   H+ + NADPH + 3-Oxooctanoyl-[acp] → NADP + (3R)-3-Hydroxyoctanoyl-[acyl-carrier protein]  (cytosol)
   Genes: PAS_chr1-4_0295 and PAS_chr1-1_0008

87. (3R)-3-Hydroxyoctanoyl-[acyl-carrier-protein] hydro-lyase, EC 4.2.1.58
   (3R)-3-Hydroxyoctanoyl-[acyl-carrier protein] → H2O + trans-Oct-2-enoyl-[acp]  (cytosol)
   Genes: PAS_chr1-4_0295 and PAS_chr1-1_0008

88. Octanoyl-[acyl-carrier protein] reductase, EC 1.3.1.9
   H+ + NADPH + trans-Oct-2-enoyl-[acp] → NADP + Octanoyl-ACP  (cytosol)
   Genes: PAS_chr1-4_0295 and PAS_chr1-1_0008

89. Octanoyl-[acyl-carrier protein]:malonyl-[acyl-carrier-protein], EC 2.3.1.41
   Malonyl-[acyl-carrier protein] + Octanoyl-ACP → CO2 + acyl carrier protein + 3-Oxodecanoyl-[acp]  (cytosol)
   Genes: PAS_chr1-4_0295 and PAS_chr1-1_0008

90. (3R)-3-Hydroxydecanoyl-[acyl-carrier-protein]:NADP+ oxidoreductase, EC 1.1.1.100
   H+ + NADPH + 3-Oxodecanoyl-[acp] → NADP + (3R)-3-Hydroxydecanoyl-[acyl-carrier protein]  (cytosol)
   Genes: PAS_chr1-4_0295 and PAS_chr1-1_0008

91. (3R)-3-Hydroxydecanoyl-[acyl-carrier-protein] hydro-lyase, EC 4.2.1.58
   (3R)-3-Hydroxydecanoyl-[acyl-carrier protein] → H2O + trans-Dec-2-enoyl-[acp]  (cytosol)
   Genes: PAS_chr1-4_0295 and PAS_chr1-1_0008

92. Decanoyl-[acyl-carrier protein] reductase, EC 1.3.1.9
   H+ + NADPH + trans-Dec-2-enoyl-[acp] → NADP + Decanoyl-ACP  (cytosol)
   Genes: PAS_chr1-4_0295 and PAS_chr1-1_0008

93. Decanoyl-[acyl-carrier protein]:malonyl-[acyl-carrier-protein], EC 2.3.1.41
   Malonyl-[acyl-carrier protein] + Decanoyl-ACP → CO2 + acyl carrier protein + 3-Oxododecanoyl-[acp]  (cytosol)
   Genes: PAS_chr1-4_0295 and PAS_chr1-1_0008

94. (3R)-3-Hydroxydodecanoyl-[acyl-carrier-protein]:NADP+ oxidoreductase, EC 1.1.1.100
   H+ + NADPH + 3-Oxododecanoyl-[acp] → NADP + (R)-3-Hydroxydodecanoyl-[acp]  (cytosol)
   Genes: PAS_chr1-4_0295 and PAS_chr1-1_0008

95. (3R)-3-Hydroxydodecanoyl-[acyl-carrier-protein] hydro-lyase, EC 4.2.1.58
   (R)-3-Hydroxydodecanoyl-[acp] → H2O + trans-Dodec-2-enoyl-[acp]  (cytosol)
   Genes: PAS_chr1-4_0295 and PAS_chr1-1_0008

96. Dodecanoyl-[acyl-carrier protein] reductase, EC 1.3.1.9
   H+ + NADPH + trans-Dodec-2-enoyl-[acp] → NADP + Dodecanoyl-ACP  (cytosol)
   Genes: PAS_chr1-4_0295 and PAS_chr1-1_0008

97. dodecanoyl-[acyl-carrier-protein]:malonyl-[acyl-carrier-protein], EC 2.3.1.41
   Malonyl-[acyl-carrier protein] + Dodecanoyl-ACP → CO2 + acyl carrier protein + 3-Oxotetradecanoyl-[acp]  (cytosol)
   Genes: PAS_chr1-4_0295 and PAS_chr1-1_0008

98. (3R)-3-Hydroxytetradecanoyl-[acyl-carrier-protein]:NADP+, EC 1.1.1.100
   H+ + NADPH + 3-Oxotetradecanoyl-[acp] → NADP + (3R)-3-Hydroxytetradecanoyl-[acyl-carrier protein]  (cytosol)
   Genes: PAS_chr1-4_0295 and PAS_chr1-1_0008

99. (3R)-3-Hydroxymiristoyl-[acyl-carrier-protein] hydro-lyase, EC 4.2.1.58
   (3R)-3-Hydroxytetradecanoyl-[acyl-carrier protein] → H2O + trans-Tetradec-2-enoyl-[acp]  (cytosol)
   Genes: PAS_chr1-4_0295 and PAS_chr1-1_0008

100. Tetradecanoyl-[acyl-carrier protein] reductase, EC 1.3.1.9
   H+ + NADPH + trans-Tetradec-2-enoyl-[acp] → NADP + Myristoyl-ACP  (cytosol)
   Genes: PAS_chr1-4_0295 and PAS_chr1-1_0008

101. Tetradecanoyl-[acyl-carrier protein]:malonyl-[acyl-carrier-protein], EC 2.3.1.41
   Malonyl-[acyl-carrier protein] + Myristoyl-ACP → CO2 + acyl carrier protein + 3-Oxohexadecanoyl-[acp]  (cytosol)
   Genes: PAS_chr1-4_0295 and PAS_chr1-1_0008

102. (3R)-3-Hydroxypalmitoyl-[acyl-carrier-protein]:NADP+ oxidoreductase, EC 1.1.1.100
   H+ + NADPH + 3-Oxohexadecanoyl-[acp] → NADP + (3R)-3-Hydroxypalmitoyl-[acyl-carrier protein]  (cytosol)
   Genes: PAS_chr1-4_0295 and PAS_chr1-1_0008

103. (3R)-3-Hydroxypalmitoyl-[acyl-carrier-protein] hydro-lyase, EC 4.2.1.58
   (3R)-3-Hydroxypalmitoyl-[acyl-carrier protein] → H2O + trans-Hexadec-2-enoyl-[acp]  (cytosol)
   Genes: PAS_chr1-4_0295 and PAS_chr1-1_0008

104. Hexadecanoyl-[acyl-carrier protein]:malonyl-CoA, EC 1.3.1.9
   H+ + NADPH + trans-Hexadec-2-enoyl-[acp] → NADP + Palmitoyl-ACP  (cytosol)
   Genes: PAS_chr1-4_0295 and PAS_chr1-1_0008

105. hexadecanoyl-[acyl-carrier-protein]:malonyl-[acyl-carrier-protein], EC 2.3.1.41
   Malonyl-[acyl-carrier protein] + Palmitoyl-ACP → CO2 + acyl carrier protein + 3-Oxostearoyl-[acp]  (cytosol)
   Genes: PAS_chr1-4_0295 and PAS_chr1-1_0008

106. (3R)-3-Hydroxystearoyl-[acyl-carrier-protein]:NADP+ oxidoreductase, EC 1.1.1.100
   H+ + NADPH + 3-Oxostearoyl-[acp] → NADP + 3-Hydroxyoctadecanoyl-[acp]  (cytosol)
   Genes: PAS_chr1-4_0295 and PAS_chr1-1_0008

107. (3R)-3-hydroxystearoyl ACP dehydrase, EC 4.2.1.58
   3-Hydroxyoctadecanoyl-[acp] → H2O + (2E)-Octadecenoyl-[acp]  (cytosol)
   Genes: PAS_chr1-4_0295 and PAS_chr1-1_0008

108. Octadecanenoyl-[acyl-carrier protein] reductase, EC 1.3.1.9
   H+ + NADPH + (2E)-Octadecenoyl-[acp] → NADP + Octadecanoyl-ACP  (cytosol)
   Genes: PAS_chr1-4_0295 and PAS_chr1-1_0008

109. Octadecanoyl CoA transferase, EC 2.3.1.-
   CoA + Octadecanoyl-ACP → Stearoyl-CoA + acyl carrier protein  (cytosol)
   Genes: PAS_chr1-4_0295 and PAS_chr1-1_0008

110. Hexadecanoyl CoA transferase, EC 2.3.1.-
   CoA + Palmitoyl-ACP → Palmitoyl-CoA + acyl carrier protein  (cytosol)
   Genes: PAS_chr1-4_0295 and PAS_chr1-1_0008

111. Tetradecanoyl CoA transferase, EC 2.3.1.-
   CoA + Myristoyl-ACP → acyl carrier protein + Tetradecanoyl-CoA  (cytosol)
   Genes: PAS_chr1-4_0295 and PAS_chr1-1_0008

112. Dodecanoyl CoA transfarase, EC 2.3.1.-
   CoA + Dodecanoyl-ACP → acyl carrier protein + Dodecanoyl-CoA  (cytosol)
   Genes: PAS_chr1-4_0295 and PAS_chr1-1_0008

113. dodecanoyl-CoA:malonyl-CoA C-acyltransferase, EC 2.3.1.199
   Malonyl-CoA + Dodecanoyl-CoA → CO2 + CoA + 3-Oxotetradecanoyl-CoA  (cytosol)
   Genes: PAS_chr3_0602

114. 3-tetradecanoyl-CoA reductase, EC 1.1.1.330
   H+ + NADPH + 3-Oxotetradecanoyl-CoA → NADP + (S)-3-Hydroxytetradecanoyl-CoA  (cytosol)
   Genes: PAS_chr4_0368

115. 3-Hydroxytetradecanoyl-CoA dehydrogenase, EC 4.2.1.119
   (S)-3-Hydroxytetradecanoyl-CoA → H2O + trans-Tetradec-2-enoyl-CoA  (cytosol)
   Genes: PAS_chr3_0222

116. (2E)-tetradecanoyl-CoA reductase, EC 1.3.1.93
   H+ + NADPH + trans-Tetradec-2-enoyl-CoA → NADP + Tetradecanoyl-CoA  (cytosol)
   Genes: PAS_chr4_0780

117. carnitine O-aceyltransferase, mitochondrial, EC 2.3.1.7
   CoA + O-Acetylcarnitine ⇌ Acetyl-CoA + Carnitine  (mitochondria)
   Genes: PAS_chr3_0069 or PAS_chr2-2_0355

118. acetyl-CoA C-acetyltransferase, mitochondrial, EC 2.3.1.9
   2 Acetyl-CoA → CoA + Acetoacetyl-CoA  (mitochondria)
   Genes: PAS_chr1-4_0304

119. Acetyl-CoA ACP transacylase, EC 2.3.1.38
   Acetyl-CoA + acyl carrier protein ⇌ CoA + Acetyl-ACP  (mitochondria)
   Genes: PAS_chr3_0631 or PAS_chr3_1119 or PAS_chr2-1_0856 or PAS_chr2-1_0224 or PAS_chr4_0311 or PAS_chr4_0511

120. beta-ketoacyl-ACP synthase, EC 2.3.1.179
   H+ + Acetyl-ACP + Malonyl-[acyl-carrier protein] → CO2 + acyl carrier protein + Acetoacetyl-[acp]  (mitochondria)
   Genes: PAS_chr4_0511

121. Malonyl-CoA-ACP transacylase, mitochondrial, EC 2.3.1.39
   Malonyl-CoA + acyl carrier protein ⇌ CoA + Malonyl-[acyl-carrier protein]  (mitochondria)
   Genes: PAS_chr3_0631 or PAS_chr3_1119 or PAS_chr2-1_0856 or PAS_chr2-1_0224 or PAS_chr4_0311 or PAS_chr4_0511

122. 3-oxoacyl-[acyl-carrier-protein] synthase (n-C10:0), EC 2.3.1.179
   H+ + Malonyl-[acyl-carrier protein] + Octanoyl-ACP → CO2 + acyl carrier protein + 3-Oxodecanoyl-[acp]  (mitochondria)
   Genes: PAS_chr4_0511

123. 3-oxoacyl-[acyl-carrier-protein] synthase (n-C12:0), EC 2.3.1.179
   H+ + Malonyl-[acyl-carrier protein] + Decanoyl-ACP → CO2 + acyl carrier protein + 3-Oxododecanoyl-[acp]  (mitochondria)
   Genes: PAS_chr4_0511

124. 3-oxoacyl-[acyl-carrier-protein] synthase (n-C14:0), EC 2.3.1.179
   H+ + Malonyl-[acyl-carrier protein] + Dodecanoyl-ACP → CO2 + acyl carrier protein + 3-Oxotetradecanoyl-[acp]  (mitochondria)
   Genes: PAS_chr4_0511

125. 3-oxoacyl-[acyl-carrier-protein] synthase (n-C16:0), EC 2.3.1.179
   H+ + Malonyl-[acyl-carrier protein] + Myristoyl-ACP → CO2 + acyl carrier protein + 3-Oxohexadecanoyl-[acp]  (mitochondria)
   Genes: PAS_chr4_0511

126. 3-oxoacyl-[acyl-carrier-protein] synthase (n-C18:0), EC 2.3.1.179
   H+ + Malonyl-[acyl-carrier protein] + Palmitoyl-ACP → CO2 + acyl carrier protein + 3-Oxostearoyl-[acp]  (mitochondria)
   Genes: PAS_chr4_0511

127. 3-oxoacyl-[acyl-carrier-protein] reductase (n-C18:0), EC 1.1.1.100
   H+ + NADPH + 3-Oxostearoyl-[acp] ⇌ NADP + 3-Hydroxyoctadecanoyl-[acp]  (mitochondria)
   Genes: PAS_chr2-1_0520 or PAS_chr2-1_0856

128. 3-hydroxyacyl-[acyl-carrier-protein] dehydratase (n-C18:0), EC 4.2.1.58
   3-Hydroxyoctadecanoyl-[acp] → H2O + (2E)-Octadecenoyl-[acp]  (mitochondria)
   Genes: PAS_chr3_0631

129. enoyl-[acyl-carrier-protein] reductase (NADH) (n-C18:0), EC 1.3.1.9
   H+ + NADPH + (2E)-Octadecenoyl-[acp] ⇌ NADP + Octadecanoyl-ACP  (mitochondria)
   Genes: PAS_chr4_0780 or PAS_chr4_0311

130. 3-oxoacyl-[acyl-carrier-protein] synthase (n-C6:0), EC 2.3.1.179
   H+ + Malonyl-[acyl-carrier protein] + Butyryl-[acp] → CO2 + acyl carrier protein + 3-Oxohexanoyl-[acp]  (mitochondria)
   Genes: PAS_chr4_0511

131. 3-oxoacyl-[acyl-carrier-protein] synthase (n-C8:0), EC 2.3.1.179
   H+ + Malonyl-[acyl-carrier protein] + Hexanoyl-[acp] → CO2 + acyl carrier protein + 3-Oxooctanoyl-[acp]  (mitochondria)
   Genes: PAS_chr4_0511

132. Acetyl-Coa carboxylase, mitochondrial, EC 6.4.1.2
   ATP + Acetyl-CoA + Bicarbonate ⇌ H+ + Phosphate + ADP + Malonyl-CoA  (mitochondria)
   Genes: PAS_chr1-4_0249

133. carnitine O-acetyltransferase, EC 2.3.1.7
   Acetyl-CoA + Carnitine ⇌ CoA + O-Acetylcarnitine  (cytosol)
   Genes: PAS_chr1-4_0074 or PAS_chr3_0761

134. fatty-acid--CoA ligase (octadecenoate), EC 6.2.1.3
   ATP + CoA + octadecenoate → Diphosphate + AMP + Octadecenoyl-CoA  (cytosol)
   Genes: PAS_chr2-1_0785 or PAS_chr4_0352 or PAS_chr1-4_0080

135. fatty-acid--CoA ligase (octadecynoate), EC 6.2.1.3
   ATP + CoA + octadecadienoate → Diphosphate + AMP + Octadecynoyl-CoA  (cytosol)
   Genes: PAS_chr2-1_0785 or PAS_chr4_0352 or PAS_chr1-4_0080

136. fatty-acid--CoA ligase (octadecenoate)
   CoA + ATP + octadecenoate → Diphosphate + AMP + Octadecenoyl-CoA  (peroxisome)
   Genes: PAS_chr4_0352 or PAS_chr2-1_0545

137. peroxisomal acyl-CoA thioesterase (C18:1)
   H2O + Octadecenoyl-CoA → CoA + H+ + octadecenoate  (peroxisome)
   Genes: PAS_chr2-1_0545

138. fatty-acid--CoA ligase (octadecynoate)
   CoA + ATP + octadecadienoate → Diphosphate + AMP + Octadecynoyl-CoA  (peroxisome)
   Genes: PAS_chr4_0352 or PAS_chr2-1_0545

139. peroxisomal acyl-CoA thioesterase (C18:2)
   H2O + Octadecynoyl-CoA → CoA + H+ + octadecadienoate  (peroxisome)
   Genes: PAS_chr2-1_0545

140. fatty-acid--CoA ligase (octadecatrienoate)
   CoA + ATP + (9Z,12Z,15Z)-Octadecatrienoic acid → Diphosphate + AMP + (9Z,12Z,15Z)-Octadecatrienoyl-CoA  (peroxisome)
   Genes: PAS_chr4_0352 or PAS_chr2-1_0545

141. peroxisomal acyl-CoA thioesterase (C18:3)
   H2O + (9Z,12Z,15Z)-Octadecatrienoyl-CoA → CoA + H+ + (9Z,12Z,15Z)-Octadecatrienoic acid  (peroxisome)
   Genes: PAS_chr2-1_0545

142. peroxisomal acyl-CoA thioesterase (C14:1)
   H2O + Tetradecenoyl-CoA → CoA + H+ + tetradecenoate  (peroxisome)
   Genes: PAS_chr2-1_0545

143. fatty-acid--CoA ligase (tetradecenoate), peroxisomal, EC 6.2.1.3
   CoA + ATP + tetradecenoate → Diphosphate + AMP + Tetradecenoyl-CoA  (peroxisome)
   Genes: PAS_chr4_0352

144. peroxisomal acyl-CoA thioesterase (C16:1)
   H2O + Hexadecenoyl-CoA → CoA + H+ + Hexadecenoate  (peroxisome)
   Genes: PAS_chr2-1_0545

145. fatty-acid--CoA ligase (hexadecenoate), peroxisomal, EC 6.2.1.3
   CoA + ATP + Hexadecenoate → Diphosphate + AMP + Hexadecenoyl-CoA  (peroxisome)
   Genes: PAS_chr4_0352

146. peroxisomal acyl-CoA thioesterase (c26:0)
   H2O + Hexacosanoyl-CoA → CoA + H+ + hexacosanoate  (peroxisome)
   Genes: PAS_chr2-1_0545

147. fatty-acid--CoA ligase (n-C26:0), peroxisomal, EC 6.2.1.3
   CoA + ATP + hexacosanoate → Diphosphate + AMP + Hexacosanoyl-CoA  (peroxisome)
   Genes: PAS_chr1-4_0080

Subsystem: Fatty Acid Biosynthesis